Valine, leucine and isoleucine biosynthesis in Mycoplasma parvum str. Indiana
Subsystem of KBase model GCF_000477415.1, a genome-scale metabolic model of Mycoplasma parvum str. Indiana. It holds 4 reactions.
The model file names no subsystems; reactions are grouped by the subsystem or pathway that their identifiers have in BiGG, VMH, KEGG or MetaCyc, so a group may be only a fragment of its pathway.

- 2,3-Dihydroxy-3-methylvalerate → H2O + 3MOP in the cytosol. (R)-2,3-Dihydroxy-3-methylpentanoate hydro-lyase (EC 4.2.1.9), no gene assigned.
- NADH + NH3 + H+ + 3MOP → H2O + NAD + L-Isoleucine in the cytosol. L-Isoleucine:NAD+ oxidoreductase(deaminating) (EC 1.4.1.9), no gene assigned.
- Pyruvate + H+ + 2-Oxobutyrate → CO2 + 2-Aceto-2-hydroxybutanoate in the cytosol. pyruvate:2-oxobutanoate acetaldehydetransferase (decarboxylating) (EC 2.2.1.6), no gene assigned.
- H2O + Acetyl-CoA + 3-Methyl-2-oxobutanoate → CoA + H+ + 2-Isopropylmalate in the cytosol. acetyl-CoA:3-methyl-2-oxobutanoate C-acetyltransferase (thioester-hydrolysing, carboxymethyl-forming) (EC 2.3.3.13, 4.1.3.12), no gene assigned.